One subsystem of EMBL GEMs Pseudomonas massiliensis CB1, a genome-scale metabolic model of Pseudomonas massiliensis CB1: 19 reactions and 25 genes.
The model file names no subsystems; reactions are grouped by the subsystem or pathway that their identifiers have in BiGG, VMH, KEGG or MetaCyc, so a group may be only a fragment of its pathway.

reaction | equation | compartment | EC | gene rule | PMID
Alcohol dehydrogenase (ethanol, NADP) | Ethanol + Nicotinamide adenine dinucleotide phosphate <-> Acetaldehyde + H+ + Nicotinamide adenine dinucleotide phosphate - reduced | cytosol | 1.1.1.1, 1.1.1.184, 1.1.1.2 | WP_040262360.1 or WP_040264391.1 | -
Enolase | D-Glycerate 2-phosphate <-> H2O + Phosphoenolpyruvate | cytosol | 4.2.1.11 | WP_040261117.1 | -
Pyruvate kinase | ADP + H+ + Phosphoenolpyruvate -> ATP + Pyruvate | cytosol | 2.7.1.40 | WP_040261191.1 or WP_040262170.1 or WP_052469334.1 | -
Pyruvate dehydrogenase | Coenzyme A + Nicotinamide adenine dinucleotide + Pyruvate -> Acetyl-CoA + CO2 + Nicotinamide adenine dinucleotide - reduced | cytosol | 2.3.1.12 | WP_040259618.1 and WP_040259619.1 and WP_040262771.1 | -
Phosphoenolpyruvate synthase | ATP + H2O + Pyruvate -> AMP + 2 H+ + Phosphoenolpyruvate + Phosphate | cytosol | 2.7.9.2 | WP_040260756.1 | -
Fructose-bisphosphate aldolase | D-Fructose 1,6-bisphosphate <-> Dihydroxyacetone phosphate + Glyceraldehyde 3-phosphate | cytosol | 4.1.2.13 | WP_040259598.1 | -
Triose-phosphate isomerase | Dihydroxyacetone phosphate <-> Glyceraldehyde 3-phosphate | cytosol | 5.3.1.1 | WP_040259358.1 | -
Glyceraldehyde-3-phosphate dehydrogenase | Glyceraldehyde 3-phosphate + Nicotinamide adenine dinucleotide + Phosphate <-> 3-Phospho-D-glyceroyl phosphate + H+ + Nicotinamide adenine dinucleotide - reduced | cytosol | 1.2.1.59 | WP_040260707.1 or WP_040261222.1 | -
Phosphoglycerate kinase | 3-Phospho-D-glycerate + ATP <-> 3-Phospho-D-glyceroyl phosphate + ADP | cytosol | 2.7.2.3 | WP_040259593.1 | -
Fructose-bisphosphatase | D-Fructose 1,6-bisphosphate + H2O -> D-Fructose 6-phosphate + Phosphate | cytosol | 3.1.3.11 | WP_040260124.1 | -
Glucose-6-phosphate isomerase | D-Glucose 6-phosphate <-> D-Fructose 6-phosphate | cytosol | 5.3.1.9 | WP_040259368.1 | -
Hexokinase (D-glucose:ATP) | ATP + D-Glucose -> ADP + D-Glucose 6-phosphate + H+ | cytosol | 2.7.1.2 | WP_040261220.1 | -
Phosphoglycerate mutase | D-Glycerate 2-phosphate <-> 3-Phospho-D-glycerate | cytosol | 5.4.2.12 | WP_040260147.1 or WP_040262212.1 or WP_052469330.1 | -
1,4-alpha-glucan branching enzyme (glycogen -> bglycogen) | Glycogen -> Branching glycogen | cytosol | 2.4.1.18 | WP_040261368.1 | -
Glycogen phosphorylase | Branching glycogen + Phosphate -> D-Glucose 1-phosphate | cytosol | 2.4.1.1 | WP_040260125.1 | -
Glucose-1-phosphate adenylyltransferase | ATP + D-Glucose 1-phosphate + H+ -> ADPglucose + Diphosphate | cytosol | 2.7.7.27 | - | -
Glycogen synthase (ADPGlc) | ADPglucose -> ADP + Glycogen + H+ | cytosol | 2.4.1.21 | WP_040260600.1 | -
Glycogen phosphorylase | Glycogen + Phosphate -> D-Glucose 1-phosphate | cytosol | - | WP_040260125.1 or WP_040261368.1 | -
Glycogen debranching enzyme (bglycogen -> glycogen) | Branching glycogen -> Glycogen | cytosol | 2.4.1.18 | WP_040260605.1 | -

Subsystem: Glycolysis / Gluconeogenesis